Nitrogen Metabolism in Saccharomyces cerevisiae S288C
Subsystem of S. cerevisiae iND750 (Midnighter/pyorganism), a genome-scale metabolic model of Saccharomyces cerevisiae S288C. It holds 3 reactions and 3 genes.

- 2 H2O + Indole-3-acetonitrile -> Indole-3-acetate + Ammonium in the cytosol. nitrilase (EC 3.5.5.1), encoded by (NIT3 [YLR351C]) or (NIT2 [YJL126W]).
- ATP + Bicarbonate + Urea <-> ADP + Allophanate + H+ + Phosphate in the cytosol. urea carboxylase (EC 6.3.4.6), encoded by DUR12 [YBR208C].
- Allophanate + 3 H+ + H2O -> 2 CO2 + 2 Ammonium in the cytosol. allophanate hydrolase (EC 3.5.1.54), encoded by DUR12 [YBR208C].